AGORA2 Streptococcus pneumoniae SPNA45: Transport, extracellular
Organism: Streptococcus pneumoniae SPNA45
140 reactions and 122 genes.

1. 4-aminobenzoic acid transport via proton symport
   4-Aminobenzoate [extracellular space] + H+ [extracellular space] → 4-Aminobenzoate [cytosol] + H+ [cytosol]

2. Acetaldehyde Reversible Transport
   Acetaldehyde [extracellular space] ⇌ Acetaldehyde [cytosol]
   MetaNetX MNXR95212

3. N-acetylglucosamine transport via proton symport irreversible
   N-acetyl-D-glucosamine [extracellular space] + H+ [extracellular space] → N-acetyl-D-glucosamine [cytosol] + H+ [cytosol]

4. N-Acetyl-D-glucosamine transport via PEP:Pyr PTS, EC 2.7.1.69
   N-acetyl-D-glucosamine [extracellular space] + Phosphoenolpyruvate [cytosol] → N-acetyl-D-glucosamine 6-phosphate(2-) [cytosol] + Pyruvate [cytosol]
   Genes: SPNA45_RS08090 and unknown gene and SPNA45_RS03225 and SPNA45_RS03225
   MetaNetX MNXR81468

5. N-acetylneuraminic acid uptake via ABC transporter
   N-acetylneuraminate [extracellular space] + ATP [cytosol] + H2O [cytosol] → N-acetylneuraminate [cytosol] + ADP [cytosol] + H+ [cytosol] + phosphate [cytosol]

6. acetate transporter
   Acetate [extracellular space] ⇌ Acetate [cytosol]

7. adenine transport in via proton symport
   Adenine [extracellular space] + H+ [extracellular space] → Adenine [cytosol] + H+ [cytosol]

8. L-alanyl-L-aspartate transport via ABC system
   L-alanyl-L-aspartate [extracellular space] + ATP [cytosol] + H2O [cytosol] → ADP [cytosol] + L-alanyl-L-aspartate [cytosol] + H+ [cytosol] + phosphate [cytosol]
   Genes: SPNA45_RS02190 or SPNA45_RS02180 or SPNA45_RS02185 or (SPNA45_RS03970 or SPNA45_RS02170 or SPNA45_RS06555)
   MetaNetX MNXR66728

9. L-alanyl-L-glutamine transport via ABC system
   L-alanyl-L-glutamine [extracellular space] + ATP [cytosol] + H2O [cytosol] → ADP [cytosol] + L-alanyl-L-glutamine [cytosol] + H+ [cytosol] + phosphate [cytosol]
   Genes: SPNA45_RS02190 or SPNA45_RS02180 or SPNA45_RS02185 or (SPNA45_RS03970 or SPNA45_RS06555 or SPNA45_RS02170)
   MetaNetX MNXR66733

10. L-alanyl-L-glutamate transport via ABC system
   L-alanyl-L-glutamate [extracellular space] + ATP [cytosol] + H2O [cytosol] → ADP [cytosol] + L-alanyl-L-glutamate [cytosol] + H+ [cytosol] + phosphate [cytosol]
   Genes: SPNA45_RS02190 or SPNA45_RS02180 or SPNA45_RS02185 or (SPNA45_RS03970 or SPNA45_RS06555 or SPNA45_RS02170)
   MetaNetX MNXR27782

11. L-alanylglycine transport via ABC system
   L-alanylglycine [extracellular space] + ATP [cytosol] + H2O [cytosol] → ADP [cytosol] + L-alanylglycine [cytosol] + H+ [cytosol] + phosphate [cytosol]
   Genes: SPNA45_RS02190 or SPNA45_RS02180 or SPNA45_RS02185 or (SPNA45_RS03970 or SPNA45_RS02170 or SPNA45_RS06555)
   MetaNetX MNXR66734

12. L-alanyl-L-histidine transport via ABC system
   L-alanyl-L-histidine [extracellular space] + ATP [cytosol] + H2O [cytosol] → ADP [cytosol] + L-alanyl-L-histidine [cytosol] + H+ [cytosol] + phosphate [cytosol]
   Genes: SPNA45_RS02190 or SPNA45_RS02180 or SPNA45_RS02185 or (SPNA45_RS06555 or SPNA45_RS02170 or SPNA45_RS03970)
   MetaNetX MNXR66735

13. L-alanyl-L-leucine transport via ABC system
   L-alanyl-L-leucine [extracellular space] + ATP [cytosol] + H2O [cytosol] → ADP [cytosol] + L-alanyl-L-leucine [cytosol] + H+ [cytosol] + phosphate [cytosol]
   Genes: SPNA45_RS02190 or SPNA45_RS02180 or SPNA45_RS02185 or (SPNA45_RS02170 or SPNA45_RS06555 or SPNA45_RS03970)
   MetaNetX MNXR66736

14. L-alanyl-L-threonine transport via ABC system
   L-alanyl-L-threonine [extracellular space] + ATP [cytosol] + H2O [cytosol] → ADP [cytosol] + L-alanyl-L-threonine [cytosol] + H+ [cytosol] + phosphate [cytosol]
   Genes: SPNA45_RS02190 or SPNA45_RS02180 or SPNA45_RS02185 or (SPNA45_RS06555 or SPNA45_RS02170 or SPNA45_RS03970)
   MetaNetX MNXR79909

15. L-Alanine Reversible Transport via Proton Symport
   L-alanine [extracellular space] + H+ [extracellular space] ⇌ L-alanine [cytosol] + H+ [cytosol]
   MetaNetX MNXR95704

16. arbutin transport via PEP:Pyr PTS
   Arbutin [extracellular space] + Phosphoenolpyruvate [cytosol] → Arbutin 6-phosphate [cytosol] + Pyruvate [cytosol]
   Genes: SPNA45_RS08550 and unknown gene and SPNA45_RS08090 and SPNA45_RS08550 and SPNA45_RS08550
   MetaNetX MNXR27756

17. L-arabinose transport via ABC system, EC 3.6.3.17
   L-arabinose [extracellular space] + ATP [cytosol] + H2O [cytosol] → ADP [cytosol] + L-arabinose [cytosol] + H+ [cytosol] + phosphate [cytosol]
   Genes: (SPNA45_RS02140 and SPNA45_RS10835 and (SPNA45_RS02695 or SPNA45_RS02150)) or SPNA45_RS03705
   MetaNetX MNXR774

18. L-arginine transport via ABC system, EC 3.6.3.21
   L-arginine [extracellular space] + ATP [cytosol] + H2O [cytosol] → ADP [cytosol] + L-arginine [cytosol] + H+ [cytosol] + phosphate [cytosol]
   Genes: 869309.3.1786_30.peg or 869309.3.2128_30.peg
   MetaNetX MNXR785

19. Y+Lat2 Utilized Transport
   L-arginine [extracellular space] + Ornithine [cytosol] ⇌ L-arginine [cytosol] + Ornithine [extracellular space]
   Genes: 869309.3.1331.peg
   MetaNetX MNXR30738

20. L arginine transport in via proton symport
   L-arginine [extracellular space] + H+ [extracellular space] → L-arginine [cytosol] + H+ [cytosol]
   MetaNetX MNXR786

21. L-asparagine reversible transport via proton symport
   L-asparagine [extracellular space] + H+ [extracellular space] ⇌ L-asparagine [cytosol] + H+ [cytosol]
   MetaNetX MNXR849

22. L-aspartate reversible transport via proton symport
   L-aspartate [extracellular space] + H+ [extracellular space] ⇌ L-aspartate [cytosol] + H+ [cytosol]
   MetaNetX MNXR873

23. Calcium transport via proton antiport, irreversible
   calcium(2+) [extracellular space] + H+ [cytosol] → calcium(2+) [cytosol] + H+ [extracellular space]
   MetaNetX MNXR1036

24. cadmium transport out via ABC system, EC 3.6.3.3, 3.6.3.46
   ATP [cytosol] + Cadmium [cytosol] + H2O [cytosol] → ADP [cytosol] + Cadmium [extracellular space] + H+ [cytosol] + phosphate [cytosol]
   Genes: SPNA45_RS05950 or SPNA45_RS00610
   MetaNetX MNXR19981

25. cadmium transport out via antiport, reversible
   Cadmium [cytosol] + H+ [extracellular space] + potassium [extracellular space] ⇌ Cadmium [extracellular space] + H+ [cytosol] + potassium [cytosol]
   Genes: SPNA45_RS02345
   MetaNetX MNXR79902

26. potassium transport via uniport reversible (facilitated diffusion)
   potassium [extracellular space] ⇌ potassium [cytosol]
   MetaNetX MNXR3189

27. potassium proton antiporter irreversible
   H+ [extracellular space] + potassium [cytosol] → H+ [cytosol] + potassium [extracellular space]
   Genes: (SPNA45_RS08920 or SPNA45_RS10885) or (SPNA45_RS08915 or SPNA45_RS10880)

28. Zinc transport out via antiport
   H+ [extracellular space] + potassium [extracellular space] + Zinc [cytosol] ⇌ H+ [cytosol] + potassium [cytosol] + Zinc [extracellular space]
   Genes: SPNA45_RS02345
   MetaNetX MNXR27629

29. zinc transport via ABC system, EC 3.6.3.5
   ATP [cytosol] + H2O [cytosol] + Zinc [extracellular space] → ADP [cytosol] + H+ [cytosol] + phosphate [cytosol] + Zinc [cytosol]
   Genes: SPNA45_RS11250 and unknown gene and SPNA45_RS11255
   MetaNetX MNXR5385

30. cellobiose transport via PEPPyr PTS
   cellobiose [extracellular space] + Phosphoenolpyruvate [cytosol] → 6-Phospho-beta-D-glucosyl-(1,4)-D-glucose [cytosol] + Pyruvate [cytosol]
   Genes: ((SPNA45_RS02620 or SPNA45_RS09645 or SPNA45_RS01155 or SPNA45_RS09950) and (SPNA45_RS02615 or SPNA45_RS09655 or SPNA45_RS01145 or SPNA45_RS09960)) or (SPNA45_RS02610 or SPNA45_RS01150 or SPNA45_RS09955 or SPNA45_RS09665)
   MetaNetX MNXR66727

31. L-cysteinylglycine transport via ABC system
   ATP [cytosol] + L-cysteinylglycine [extracellular space] + H2O [cytosol] → ADP [cytosol] + L-cysteinylglycine [cytosol] + H+ [cytosol] + phosphate [cytosol]
   Genes: SPNA45_RS02190 or SPNA45_RS02180 or SPNA45_RS02185 or (SPNA45_RS03970 or SPNA45_RS06555 or SPNA45_RS02170)
   MetaNetX MNXR1130

32. CO2 Transporter via Diffusion
   CO2 [extracellular space] ⇌ CO2 [cytosol]
   MetaNetX MNXR96810

33. cobalt transport in/out via permease (no H+)
   Co2+ [cytosol] ⇌ Co2+ [extracellular space]
   Genes: SPNA45_RS02895 or SPNA45_RS10260
   MetaNetX MNXR82021

34. L-cysteine transport via ABC system, EC 3.6.3.21
   ATP [cytosol] + L-cysteine [extracellular space] + H2O [cytosol] → ADP [cytosol] + L-cysteine [cytosol] + H+ [cytosol] + phosphate [cytosol]
   Genes: 869309.3.1473_19.peg or 869309.3.1916_19.peg or 869309.3.1917_19.peg or 869309.3.417_20.peg
   MetaNetX MNXR1366

35. M-diaminopimelic acid ABC transport
   meso-2,6-Diaminoheptanedioate [extracellular space] + ATP [cytosol] + H2O [cytosol] → meso-2,6-Diaminoheptanedioate [cytosol] + ADP [cytosol] + H+ [cytosol] + phosphate [cytosol]
   MetaNetX MNXR1433

36. Gemcitabine (2,2-difluorodeoxycytidine) Purine nucleoside ABC transporter
   ATP [cytosol] + Gemcitabine [extracellular space] + H2O [cytosol] → ADP [cytosol] + Gemcitabine [cytosol] + H+ [cytosol] + phosphate [cytosol]
   Genes: 869309.3.2153_25.peg

37. 2,2-Difluorodeoxyuridine export
   2,2-Difluorodeoxyuridine [cytosol] → 2,2-Difluorodeoxyuridine [extracellular space]
   Genes: 869309.3.2153_25.peg

38. ethanol reversible transport via proton symport
   Ethanol [extracellular space] + H+ [extracellular space] ⇌ Ethanol [cytosol] + H+ [cytosol]

39. iron (II) transport via ABC system
   ATP [cytosol] + Fe2+ [extracellular space] + H2O [cytosol] → ADP [cytosol] + Fe2+ [cytosol] + H+ [cytosol] + phosphate [cytosol]
   MetaNetX MNXR2211

40. iron (III) transport via ABC system, EC 3.6.3.30
   ATP [cytosol] + Fe3+ [extracellular space] + H2O [cytosol] → ADP [cytosol] + Fe3+ [cytosol] + H+ [cytosol] + phosphate [cytosol]
   MetaNetX MNXR2227

41. formate transport via diffusion
   Formate [extracellular space] ⇌ Formate [cytosol]

42. D-fructose transport via PEP:Pyr PTS
   D-Fructose [extracellular space] + Phosphoenolpyruvate [cytosol] → D-Fructose 1-phosphate [cytosol] + Pyruvate [cytosol]
   Genes: SPNA45_RS06680 and SPNA45_RS06680 and unknown gene and SPNA45_RS08090 and SPNA45_RS06680
   MetaNetX MNXR82881

43. Transport of D-Fructose via Uniport
   D-Fructose [extracellular space] ⇌ D-Fructose [cytosol]
   MetaNetX MNXR99663

44. Galactitol transport via PEP:Pyr PTS
   galactitol [extracellular space] + Phosphoenolpyruvate [cytosol] → Galactitol 1-phosphate [cytosol] + Pyruvate [cytosol]
   Genes: unknown genes and SPNA45_RS08090 and unknown genes
   MetaNetX MNXR2532

45. D-galactose transport via ABC system, EC 3.6.3.17
   ATP [cytosol] + D-Galactose [extracellular space] + H2O [cytosol] → ADP [cytosol] + D-Galactose [cytosol] + H+ [cytosol] + phosphate [cytosol]
   MetaNetX MNXR50923

46. D-glucosamine transport via PEP:Pyr PTS
   D-Glucosamine [extracellular space] + Phosphoenolpyruvate [cytosol] → D-Glucosamine 6-phosphate [cytosol] + Pyruvate [cytosol]
   Genes: SPNA45_RS08090 and unknown gene
   MetaNetX MNXR2545

47. glucuronate transport in via proton symport
   D-glucuronate [extracellular space] + H+ [extracellular space] ⇌ D-glucuronate [cytosol] + H+ [cytosol]
   MetaNetX MNXR2684

48. D-glucose transport via ABC system, EC 3.6.3.17
   ATP [cytosol] + D-glucose [extracellular space] + H2O [cytosol] → ADP [cytosol] + D-glucose [cytosol] + H+ [cytosol] + phosphate [cytosol]
   Genes: (SPNA45_RS02140 and (SPNA45_RS02695 or SPNA45_RS02150) and SPNA45_RS10835) or SPNA45_RS03705
   MetaNetX MNXR93922

49. D-glucose transport via PEP:Pyr PTS
   D-glucose [extracellular space] + Phosphoenolpyruvate [cytosol] → D-Glucose 6-phosphate [cytosol] + Pyruvate [cytosol]
   Genes: (unknown gene and SPNA45_RS08090 and unknown genes or (SPNA45_RS06095 and SPNA45_RS06095)
   MetaNetX MNXR93928

50. L-glutamate transport via proton symport, reversible
   L-glutamate [extracellular space] + H+ [extracellular space] ⇌ L-glutamate [cytosol] + H+ [cytosol]
   MetaNetX MNXR31615

51. Glycyl-L-asparagine transport via ABC system
   ATP [cytosol] + Glycyl-L-asparagine [extracellular space] + H2O [cytosol] → ADP [cytosol] + Glycyl-L-asparagine [cytosol] + H+ [cytosol] + phosphate [cytosol]
   Genes: SPNA45_RS02190 or SPNA45_RS02180 or SPNA45_RS02185 or (SPNA45_RS03970 or SPNA45_RS02170 or SPNA45_RS06555)
   MetaNetX MNXR66738

52. Glycyl-L-aspartate transport via ABC system
   ATP [cytosol] + Glycyl-L-aspartate [extracellular space] + H2O [cytosol] → ADP [cytosol] + Glycyl-L-aspartate [cytosol] + H+ [cytosol] + phosphate [cytosol]
   Genes: SPNA45_RS02190 or SPNA45_RS02180 or SPNA45_RS02185 or (SPNA45_RS02170 or SPNA45_RS06555 or SPNA45_RS03970)
   MetaNetX MNXR66732

53. Glycine betaine transport via ABC system
   ATP [cytosol] + glycine betaine [extracellular space] + H2O [cytosol] → ADP [cytosol] + glycine betaine [cytosol] + H+ [cytosol] + phosphate [cytosol]
   Genes: SPNA45_RS02325 or SPNA45_RS02330
   MetaNetX MNXR2744

54. Gly-Cys ABC transporter
   ATP [cytosol] + Gly-Cys [extracellular space] + H2O [cytosol] → ADP [cytosol] + Gly-Cys [cytosol] + H+ [cytosol] + phosphate [cytosol]
   Genes: SPNA45_RS02190 or SPNA45_RS02180 or SPNA45_RS02185 or (SPNA45_RS03970 or SPNA45_RS06555 or SPNA45_RS02170)
   MetaNetX MNXR29608

55. Glycerol Transport via Channel
   Glycerol [cytosol] ⇌ Glycerol [extracellular space]
   Genes: SPNA45_RS11290
   MetaNetX MNXR100343

56. Glycyl-L-glutamine transport via ABC system
   ATP [cytosol] + Glycyl-L-glutamine [extracellular space] + H2O [cytosol] → ADP [cytosol] + Glycyl-L-glutamine [cytosol] + H+ [cytosol] + phosphate [cytosol]
   Genes: SPNA45_RS02190 or SPNA45_RS02180 or SPNA45_RS02185 or (SPNA45_RS06555 or SPNA45_RS02170 or SPNA45_RS03970)
   MetaNetX MNXR66739

57. Glycyl-L-glutamate transport via ABC system
   ATP [cytosol] + Glycyl-L-glutamate [extracellular space] + H2O [cytosol] → ADP [cytosol] + Glycyl-L-glutamate [cytosol] + H+ [cytosol] + phosphate [cytosol]
   Genes: SPNA45_RS02190 or SPNA45_RS02180 or SPNA45_RS02185 or (SPNA45_RS02170 or SPNA45_RS06555 or SPNA45_RS03970)
   MetaNetX MNXR66729

58. Transport of Glycylleucine by the Apical Pept1 Amino Acid Transporters
   Glycylleucine [extracellular space] + H+ [extracellular space] → Glycylleucine [cytosol] + H+ [cytosol]
   Genes: SPNA45_RS02190 or SPNA45_RS02180 or SPNA45_RS02185 or (SPNA45_RS02170 or SPNA45_RS06555 or SPNA45_RS03970)
   MetaNetX MNXR100350

59. Glycyl-L-methionine transport via ABC system
   ATP [cytosol] + Glycyl-L-methionine [extracellular space] + H2O [cytosol] → ADP [cytosol] + Glycyl-L-methionine [cytosol] + H+ [cytosol] + phosphate [cytosol]
   Genes: SPNA45_RS02190 or SPNA45_RS02180 or SPNA45_RS02185 or (SPNA45_RS02170 or SPNA45_RS06555 or SPNA45_RS03970)
   MetaNetX MNXR66730

60. Glycyl-L-phenylalanine transport via ABC system
   ATP [cytosol] + Glycylphenylalanine [extracellular space] + H2O [cytosol] → ADP [cytosol] + Glycylphenylalanine [cytosol] + H+ [cytosol] + phosphate [cytosol]
   Genes: SPNA45_RS02190 or SPNA45_RS02180 or SPNA45_RS02185 or (SPNA45_RS02170 or SPNA45_RS06555 or SPNA45_RS03970)
   MetaNetX MNXR29610

61. Glycyl-L-proline transport via ABC system
   ATP [cytosol] + Glycylproline [extracellular space] + H2O [cytosol] → ADP [cytosol] + Glycylproline [cytosol] + H+ [cytosol] + phosphate [cytosol]
   Genes: SPNA45_RS02190 or SPNA45_RS02180 or SPNA45_RS02185 or (SPNA45_RS03970 or SPNA45_RS02170 or SPNA45_RS06555)
   MetaNetX MNXR27780

62. Glycyl-L-tyrosine transport via ABC system
   ATP [cytosol] + Glycyl-L-tyrosine [extracellular space] + H2O [cytosol] → ADP [cytosol] + Glycyl-L-tyrosine [cytosol] + H+ [cytosol] + phosphate [cytosol]
   Genes: SPNA45_RS02190 or SPNA45_RS02180 or SPNA45_RS02185 or (SPNA45_RS02170 or SPNA45_RS06555 or SPNA45_RS03970)
   MetaNetX MNXR29611

63. H2O Transport via Diffusion
   H2O [extracellular space] ⇌ H2O [cytosol]
   MetaNetX MNXR98641

64. Heme transport via ABC system, EC 3.6.3.41
   ATP [cytosol] + H2O [cytosol] + Protoheme [extracellular space] → ADP [cytosol] + H+ [cytosol] + Protoheme [cytosol] + phosphate [cytosol]
   MetaNetX MNXR76153

65. Mercury (Hg+2) ABC transporter
   ATP [cytosol] + H2O [cytosol] + Hg2+ [cytosol] → ADP [cytosol] + H+ [cytosol] + Hg2+ [extracellular space] + phosphate [cytosol]
   Genes: SPNA45_RS00610 or SPNA45_RS05950
   MetaNetX MNXR2956

66. L-histidine reversible transport via proton symport
   H+ [extracellular space] + L-histidine [extracellular space] ⇌ H+ [cytosol] + L-histidine [cytosol]
   MetaNetX MNXR2972

67. Hydroxymethylpyrimidine transport via ABC
   4-Amino-5-hydroxymethyl-2-methylpyrimidine [extracellular space] + ATP [cytosol] + H2O [cytosol] → 4-Amino-5-hydroxymethyl-2-methylpyrimidine [cytosol] + ADP [cytosol] + H+ [cytosol] + phosphate [cytosol]
   Genes: 869309.3.2024_26.peg or 869309.3.2025_29.peg or 869309.3.2026_29.peg or 869309.3.2027_28.peg

68. L-isoleucine transport via ABC system
   ATP [cytosol] + H2O [cytosol] + L-isoleucine [extracellular space] → ADP [cytosol] + H+ [cytosol] + L-isoleucine [cytosol] + phosphate [cytosol]
   Genes: 869309.3.2056_22.peg or 869309.3.2058_23.peg or 869309.3.2059_26.peg or 869309.3.2060_25.peg or 869309.3.2061_24.peg
   MetaNetX MNXR3094

69. L-isoleucine reversible transport via proton symport
   H+ [extracellular space] + L-isoleucine [extracellular space] ⇌ H+ [cytosol] + L-isoleucine [cytosol]
   Genes: SPNA45_RS08310
   MetaNetX MNXR3095

70. Transport of L-Isoleucine  via Sodium Symport
   L-isoleucine [extracellular space] + Sodium [extracellular space] → L-isoleucine [cytosol] + Sodium [cytosol]
   Genes: 869309.3.1924_27.peg
   MetaNetX MNXR100823

71. Inulin import through ABC transport system
   ATP [cytosol] + H2O [cytosol] + Chicory inulin [extracellular space] → ADP [cytosol] + H+ [cytosol] + Chicory inulin [cytosol] + phosphate [cytosol]

72. Lactose transport via PEP:Pyr PTS, EC 2.8.3.1
   Lactose [extracellular space] + Phosphoenolpyruvate [cytosol] → Lactose 6-phosphate [cytosol] + Pyruvate [cytosol]
   Genes: (SPNA45_RS08925 or SPNA45_RS08130) or SPNA45_RS08135 or (SPNA45_RS08130 or SPNA45_RS08925)
   MetaNetX MNXR3198

73. L-leucine transport via ABC system
   ATP [cytosol] + H2O [cytosol] + L-leucine [extracellular space] → ADP [cytosol] + H+ [cytosol] + L-leucine [cytosol] + phosphate [cytosol]
   Genes: 869309.3.2056_22.peg or 869309.3.2058_23.peg or 869309.3.2059_26.peg or 869309.3.2060_25.peg or 869309.3.2061_24.peg
   MetaNetX MNXR3222

74. L-leucine reversible transport via proton symport
   H+ [extracellular space] + L-leucine [extracellular space] ⇌ H+ [cytosol] + L-leucine [cytosol]
   Genes: SPNA45_RS08310
   MetaNetX MNXR3223

75. Transport of L-Leucine via Sodium Symport
   L-leucine [extracellular space] + Sodium [extracellular space] → L-leucine [cytosol] + Sodium [cytosol]
   Genes: 869309.3.1924_27.peg
   MetaNetX MNXR101056

76. L-lysine reversible transport via proton symport
   H+ [extracellular space] + L-lysine [extracellular space] ⇌ H+ [cytosol] + L-lysine [cytosol]
   Genes: 869309.3.1785_23.peg
   MetaNetX MNXR3355

77. L-Lactate Reversible Transport via Proton Symport
   H+ [extracellular space] + L-lactate [extracellular space] ⇌ H+ [cytosol] + L-lactate [cytosol]
   MetaNetX MNXR101277

78. maltohexaose transport via ABC system
   ATP [cytosol] + H2O [cytosol] + Maltohexaose [extracellular space] → ADP [cytosol] + H+ [cytosol] + Maltohexaose [cytosol] + phosphate [cytosol]
   Genes: SPNA45_RS00565 or SPNA45_RS00560 or SPNA45_RS00570
   MetaNetX MNXR55687

79. Maltotriose transport via ABC system, EC 3.6.3
   ATP [cytosol] + H2O [cytosol] + maltotriose [extracellular space] → ADP [cytosol] + H+ [cytosol] + maltotriose [cytosol] + phosphate [cytosol]
   Genes: SPNA45_RS00560 and unknown gene and SPNA45_RS00570 and SPNA45_RS00565
   MetaNetX MNXR55689

80. maltose transport via ABC system, EC 3.6.3.19
   ATP [cytosol] + H2O [cytosol] + Maltose [extracellular space] → ADP [cytosol] + H+ [cytosol] + Maltose [cytosol] + phosphate [cytosol]
   Genes: (SPNA45_RS02140 and (SPNA45_RS02695 or SPNA45_RS02150) and SPNA45_RS10835) or SPNA45_RS03705 or (SPNA45_RS00565 and SPNA45_RS00570 and SPNA45_RS00560)
   MetaNetX MNXR3403

81. maltose transport via PEP:Pyr PTS
   Maltose [extracellular space] + Phosphoenolpyruvate [cytosol] → Maltose 6-phosphate [cytosol] + Pyruvate [cytosol]
   Genes: SPNA45_RS06095 and unknown gene and SPNA45_RS06095 and SPNA45_RS08090
   MetaNetX MNXR3404

82. mannotriose transport via ABC transporter
   ATP [cytosol] + H2O [cytosol] + mannotriose (beta-1,4) [extracellular space] → ADP [cytosol] + H+ [cytosol] + mannotriose (beta-1,4) [cytosol] + phosphate [cytosol]

83. D-mannose transport via PEP:Pyr PTS
   D-Mannose [extracellular space] + Phosphoenolpyruvate [cytosol] → D-Mannose 6-phosphate [cytosol] + Pyruvate [cytosol]
   Genes: (SPNA45_RS09800 or SPNA45_RS11205) or (unknown gene and SPNA45_RS08090 and SPNA45_RS09790 and SPNA45_RS09790 and (SPNA45_RS09795 or SPNA45_RS11210))
   MetaNetX MNXR3429

84. L-methionyl-L-alanine transport via ABC system
   ATP [cytosol] + H2O [cytosol] + L-methionyl-L-alanine [extracellular space] → ADP [cytosol] + H+ [cytosol] + L-methionyl-L-alanine [cytosol] + phosphate [cytosol]
   Genes: SPNA45_RS02190 or SPNA45_RS02180 or SPNA45_RS02185 or (SPNA45_RS03970 or SPNA45_RS02170 or SPNA45_RS06555)
   MetaNetX MNXR79907

85. D-methionine transport via ABC system
   ATP [cytosol] + H2O [cytosol] + D-Methionine [extracellular space] → ADP [cytosol] + H+ [cytosol] + D-Methionine [cytosol] + phosphate [cytosol]
   Genes: SPNA45_RS10490 and unknown gene and SPNA45_RS10475
   MetaNetX MNXR3489

86. L-methionine S-oxide transport via ABC system
   ATP [cytosol] + H2O [cytosol] + L-Methionine Sulfoxide [extracellular space] → ADP [cytosol] + H+ [cytosol] + L-Methionine Sulfoxide [cytosol] + phosphate [cytosol]
   Genes: SPNA45_RS10475 and unknown gene and SPNA45_RS10490
   MetaNetX MNXR3496

87. L-methionine R-oxide transport via ABC system
   ATP [cytosol] + H2O [cytosol] + L-methionine-R-sulfoxide [extracellular space] → ADP [cytosol] + H+ [cytosol] + L-methionine-R-sulfoxide [cytosol] + phosphate [cytosol]
   Genes: SPNA45_RS10490 and SPNA45_RS10475 and unknown gene
   MetaNetX MNXR27805

88. L-methionine transport via ABC system
   ATP [cytosol] + H2O [cytosol] + L-methionine [extracellular space] → ADP [cytosol] + H+ [cytosol] + L-methionine [cytosol] + phosphate [cytosol]
   Genes: 869309.3.1474_25.peg or 869309.3.1476_23.peg or 869309.3.1477_24.peg or 869309.3.1803_26.peg or 869309.3.1805_27.peg or 869309.3.1806_28.peg or 869309.3.1996_23.peg or 869309.3.838_23.peg or 869309.3.839_23.peg or 869309.3.954_23.peg or 869309.3.984_23.peg
   MetaNetX MNXR3503

89. Menaquinone secretion (menaquinone 7)
   Menaquinone 7 [extracellular space] → Menaquinone 7 [cytosol]
   MetaNetX MNXR80882

90. mannitol transport via PEP:Pyr PTS
   D-Mannitol [extracellular space] + Phosphoenolpyruvate [cytosol] → D-Mannitol 1-phosphate [cytosol] + Pyruvate [cytosol]
   Genes: SPNA45_RS09255 and unknown gene and SPNA45_RS08090 and SPNA45_RS13270 and SPNA45_RS09255
   MetaNetX MNXR38088

91. manganese transport via ABC system, EC 3.6.3.35
   ATP [cytosol] + H2O [cytosol] + Mn2+ [extracellular space] → ADP [cytosol] + H+ [cytosol] + Mn2+ [cytosol] + phosphate [cytosol]
   Genes: SPNA45_RS03405 and unknown gene and SPNA45_RS03410 and SPNA45_RS03400
   MetaNetX MNXR19986

92. Nicotinic acid transport in via ABC transporter
   ATP [cytosol] + H2O [cytosol] + Nicotinate [extracellular space] → ADP [cytosol] + H+ [cytosol] + Nicotinate [cytosol] + phosphate [cytosol]
   Genes: 869309.3.192.peg

93. Sodium Proton Antiporter (H:Na Is 1:1)
   H+ [extracellular space] + Sodium [cytosol] ⇌ H+ [cytosol] + Sodium [extracellular space]
   Genes: SPNA45_RS05600 or (SPNA45_RS05600 and unknown gene)
   MetaNetX MNXR101803

94. Nicotinamide transport by proton symport reversible
   H+ [cytosol] + Nicotinamide [cytosol] ⇌ H+ [extracellular space] + Nicotinamide [extracellular space]
   MetaNetX MNXR29121

95. Transport of Ammonium ion, EC 3.2.1.18
   Ammonium [extracellular space] ⇌ Ammonium [cytosol]
   MetaNetX MNXR82602

96. NMN permease
   NMN [extracellular space] → NMN [cytosol]
   Genes: 869309.3.1292_8.peg or 869309.3.1293_8.peg or 869309.3.812_8.peg
   MetaNetX MNXR3830

97. O2 transport in via diffusion
   O2 [extracellular space] → O2 [cytosol]

98. Lead (Pb+2) ABC transporter
   ATP [cytosol] + H2O [cytosol] + Lead [cytosol] → ADP [cytosol] + H+ [cytosol] + Lead [extracellular space] + phosphate [cytosol]
   Genes: SPNA45_RS00610 or SPNA45_RS05950
   MetaNetX MNXR94339

99. phosphate transport via ABC system, EC 3.6.3.27
   ATP [cytosol] + H2O [cytosol] + phosphate [extracellular space] → ADP [cytosol] + H+ [cytosol] + 2 phosphate [cytosol]
   Genes: (SPNA45_RS04605 or SPNA45_RS00690) and (SPNA45_RS00695 or SPNA45_RS04600) and (SPNA45_RS04610 or SPNA45_RS04615 or SPNA45_RS00685) and (SPNA45_RS04595 or SPNA45_RS00700)
   MetaNetX MNXR4293

100. PIt7ir
   3 Sodium [extracellular space] + phosphate [extracellular space] → 3 Sodium [cytosol] + phosphate [cytosol]
   Genes: SPNA45_RS08845

101. Pantothenate transport via ECF transporter
   ATP [cytosol] + H2O [cytosol] + (R)-Pantothenate [extracellular space] → ADP [cytosol] + H+ [cytosol] + phosphate [cytosol] + (R)-Pantothenate [cytosol]
   Genes: 869309.3.191.peg

102. Pantothenate reversible transport via proton symport
   H+ [extracellular space] + (R)-Pantothenate [extracellular space] ⇌ H+ [cytosol] + (R)-Pantothenate [cytosol]
   MetaNetX MNXR4363

103. L-proline transport via ABC system
   ATP [cytosol] + H2O [cytosol] + L-proline [extracellular space] → ADP [cytosol] + H+ [cytosol] + phosphate [cytosol] + L-proline [cytosol]
   Genes: SPNA45_RS02325 or SPNA45_RS02330
   MetaNetX MNXR4453

104. Pyridoxine transport via ECF transporter
   ATP [cytosol] + H2O [cytosol] + Pyridoxine [extracellular space] → ADP [cytosol] + H+ [cytosol] + phosphate [cytosol] + Pyridoxine [cytosol]
   Genes: 869309.3.551_18.peg

105. Ubiquinone-8 uptake via ABC transporter
   ATP [cytosol] + H2O [cytosol] + Ubiquinone-8 [extracellular space] → ADP [cytosol] + H+ [cytosol] + phosphate [cytosol] + Ubiquinone-8 [cytosol]

106. raffinose transport via ABC system (import)
   ATP [cytosol] + H2O [cytosol] + Raffinose [extracellular space] → ADP [cytosol] + H+ [cytosol] + phosphate [cytosol] + Raffinose [cytosol]

107. riboflavin transport in via proton symport reversible
   H+ [extracellular space] + Riboflavin [extracellular space] ⇌ H+ [cytosol] + Riboflavin [cytosol]
   Genes: SPNA45_RS08880
   MetaNetX MNXR4624

108. salicin transport via PEP:Pyr PTS
   Phosphoenolpyruvate [cytosol] + Salicin [extracellular space] → Pyruvate [cytosol] + Salicin 6-phosphate [cytosol]
   Genes: unknown gene and SPNA45_RS08090 and SPNA45_RS08550 and SPNA45_RS08550 and SPNA45_RS08550
   MetaNetX MNXR55898

109. D sorbitol transport via PEPPyr PTS
   Phosphoenolpyruvate [cytosol] + D-glucitol [extracellular space] → Pyruvate [cytosol] + D-Sorbitol 6-phosphate [cytosol]
   Genes: unknown gene and SPNA45_RS08090 and unknown genes
   MetaNetX MNXR4785

110. sulfate transport in via proton symport
   H+ [extracellular space] + sulfate [extracellular space] ⇌ H+ [cytosol] + sulfate [cytosol]
   MetaNetX MNXR4870

111. spermidine transport via ABC system, EC 3.6.3.31
   ATP [cytosol] + H2O [cytosol] + Spermidine [extracellular space] → ADP [cytosol] + H+ [cytosol] + phosphate [cytosol] + Spermidine [cytosol]
   Genes: SPNA45_RS04650 and unknown gene and SPNA45_RS04655 and SPNA45_RS04665 and unknown gene and SPNA45_RS04660 and unknown gene
   MetaNetX MNXR29075

112. Succinate transport via diffusion
   Succinate [cytosol] ⇌ Succinate [extracellular space]

113. sucrose transport via PEP:Pyr PTS, EC 2.7.1.69
   Phosphoenolpyruvate [cytosol] + Sucrose [extracellular space] → Pyruvate [cytosol] + Sucrose 6-phosphate [cytosol]
   Genes: unknown gene and SPNA45_RS08090 and SPNA45_RS03040 and SPNA45_RS03040
   MetaNetX MNXR4963

114. thiamine transport via ABC system
   ATP [cytosol] + H2O [cytosol] + Thiamin [extracellular space] → ADP [cytosol] + H+ [cytosol] + phosphate [cytosol] + Thiamin [cytosol]
   Genes: 869309.3.1281_44.peg or 869309.3.1282_43.peg or 869309.3.1283_42.peg
   MetaNetX MNXR5051

115. L-threonine reversible transport via proton symport
   H+ [extracellular space] + L-threonine [extracellular space] ⇌ H+ [cytosol] + L-threonine [cytosol]
   MetaNetX MNXR5067

116. Trimethylamine N-oxide transport via proton symport, reversible
   H+ [extracellular space] + Trimethylamine N-oxide [extracellular space] ⇌ H+ [cytosol] + Trimethylamine N-oxide [cytosol]

117. Trimethylamine transport via proton symport, reversible
   H+ [extracellular space] + trimethylamine [extracellular space] ⇌ H+ [cytosol] + trimethylamine [cytosol]

118. trehalose transport via PEP:Pyr PTS, EC 2.7.1.69
   Phosphoenolpyruvate [cytosol] + Trehalose [extracellular space] → Pyruvate [cytosol] + alpha,alpha-Trehalose 6-phosphate [cytosol]
   Genes: SPNA45_RS02215 and SPNA45_RS08090 and unknown gene and SPNA45_RS02215
   MetaNetX MNXR5126

119. uracil transport in via proton symport
   H+ [extracellular space] + uracil [extracellular space] → H+ [cytosol] + uracil [cytosol]
   Genes: SPNA45_RS05100

120. L-valine transport via ABC system
   ATP [cytosol] + H2O [cytosol] + L-valine [extracellular space] → ADP [cytosol] + H+ [cytosol] + phosphate [cytosol] + L-valine [cytosol]
   Genes: 869309.3.2056_22.peg or 869309.3.2058_23.peg or 869309.3.2059_26.peg or 869309.3.2060_25.peg or 869309.3.2061_24.peg
   MetaNetX MNXR5322

121. L-valine reversible transport via proton symport
   H+ [extracellular space] + L-valine [extracellular space] ⇌ H+ [cytosol] + L-valine [cytosol]
   Genes: SPNA45_RS08310
   MetaNetX MNXR5323

122. L-Valine Transport in via Sodium Symport
   Sodium [extracellular space] + L-valine [extracellular space] → Sodium [cytosol] + L-valine [cytosol]
   Genes: 869309.3.1924_27.peg
   MetaNetX MNXR105189

123. xanthine transport in via proton symport
   H+ [extracellular space] + Xanthine [extracellular space] → H+ [cytosol] + Xanthine [cytosol]
   Genes: 869309.3.800.peg

124. D-xylose transport via ABC system
   ATP [cytosol] + H2O [cytosol] + aldehydo-D-xylose [extracellular space] → ADP [cytosol] + H+ [cytosol] + phosphate [cytosol] + aldehydo-D-xylose [cytosol]
   MetaNetX MNXR79874

125. Free Diffusion
   formaldehyde [extracellular space] ⇌ formaldehyde [cytosol]
   MetaNetX MNXR99238

126. Major Facilitator(MFS) TCDB:2.A.1.14.6
   Chloride [extracellular space] ⇌ Chloride [cytosol]
   MetaNetX MNXR1218

127. 7-Aminoclonazepam transport, reversible, hypothetical reaction
   7-Aminoclonazepam [extracellular space] ⇌ 7-Aminoclonazepam [cytosol]

128. 7-Amino Nitrozepam transport, reversible, hypothetical reaction
   7-Amino Nitrozepam [extracellular space] ⇌ 7-Amino Nitrozepam [cytosol]

129. Chloramphenicol transport, reversible, hypothetical reaction
   Chloramphenicol [extracellular space] ⇌ Chloramphenicol [cytosol]

130. Clonazepam transport, reversible, hypothetical reaction
   Clonazepam [extracellular space] ⇌ Clonazepam [cytosol]

131. Nitrosochloramphenicol transport, reversible, hypothetical reaction
   Nitrosochloramphenicol [extracellular space] ⇌ Nitrosochloramphenicol [cytosol]

132. Nitrazepam transport, reversible, hypothetical reaction
   Nitrazepam, Benzalin, Neozepam [extracellular space] ⇌ Nitrazepam, Benzalin, Neozepam [cytosol]

133. Copper transport via ABC system, EC 3.6.3.4
   ATP [cytosol] + Cu2+ [extracellular space] + H2O [cytosol] → ADP [cytosol] + Cu2+ [cytosol] + H+ [cytosol] + phosphate [cytosol]
   Genes: SPNA45_RS05950 or SPNA45_RS00610
   MetaNetX MNXR19990

134. Copper export via ATPase, EC 3.6.3, 3.6.3.4
   ATP [cytosol] + Cu2+ [cytosol] + H2O [cytosol] → ADP [cytosol] + Cu2+ [extracellular space] + H+ [cytosol] + phosphate [cytosol]
   Genes: SPNA45_RS05950 or SPNA45_RS00610
   MetaNetX MNXR19990

135. Folate Transport by ABCa11
   ATP [cytosol] + Folate [cytosol] + H2O [cytosol] → ADP [cytosol] + Folate [extracellular space] + H+ [cytosol] + phosphate [cytosol]
   Genes: 869309.3.1259_27.peg or 869309.3.1260_27.peg

136. Folate Transport via Proton Symport
   Folate [extracellular space] + H+ [extracellular space] ⇌ Folate [cytosol] + H+ [cytosol]
   MetaNetX MNXR99612

137. magnesium transport via ABC system, EC 3.6.3.2
   ATP [cytosol] + H2O [cytosol] + magnesium [extracellular space] → ADP [cytosol] + H+ [cytosol] + magnesium [cytosol] + phosphate [cytosol]
   MetaNetX MNXR3513

138. magnesium transport in/out via permease (no H+)
   magnesium [cytosol] ⇌ magnesium [extracellular space]
   Genes: SPNA45_RS10260 or SPNA45_RS02895
   MetaNetX MNXR3516

139. Putrescine-ABC transport, EC 3.6.3.31
   ATP [cytosol] + H2O [cytosol] + Putrescine [extracellular space] → ADP [cytosol] + H+ [cytosol] + phosphate [cytosol] + Putrescine [cytosol]
   Genes: SPNA45_RS04665 and unknown gene and SPNA45_RS04655 and SPNA45_RS04650 and SPNA45_RS04660 and unknown genes
   MetaNetX MNXR29076

140. putrescine excretion (cytosol to extracellular)
   Putrescine [cytosol] → Putrescine [extracellular space]